One subsystem of AGORA2 Bacillus cereus AH820, a genome-scale metabolic model of Bacillus cereus AH820, version 2.01: 6 reactions and 6 genes.

reaction | equation | compartment | EC | gene rule | PMID
galactarate dehydratase | D-Galactarate => 5-Dehydro-4-deoxy-D-glucarate + Water | cytosol | 4.2.1.42 | BCAH820_RS06515 or BCAH820_RS02500 or WP_001024141.1 | -
glucarate dehydratase | D-glucarate(2-) => 5-Dehydro-4-deoxy-D-glucarate + Water | cytosol | 4.2.1.40 | WP_000471982.1 | -
D-glucarate hydro-lyase | D-glucarate(2-) => 2-Dehydro-3-deoxy-D-glucarate + Water | cytosol | 4.2.1.40 | WP_000471982.1 | -
L-gulono-1,4-lactone oxidase (EC 1.1.3.8) | L-ascorbate + proton <=> L-xylo-Hexulonolactone | cytosol | 1.1.3.8 | BCAH820_RS03710 | -
L-gulono-1,4-lactone oxidase (EC 1.1.3.8) | L-gulono-1,4-lactone + O2 => Hydrogen peroxide + L-xylo-Hexulonolactone | cytosol | 1.1.3.8 | BCAH820_RS03710 | -
L-Gulono-1,4-lactone lactonohydrolase | L-gulono-1,4-lactone + Water <=> L-gulonate + proton | cytosol | - | WP_001254065.1 | -

Genes: BCAH820_RS06515, BCAH820_RS02500, WP_001024141.1, WP_000471982.1, BCAH820_RS03710, WP_001254065.1

Subsystem: Ascorbate and aldarate metabolism